One subsystem of Path2Models BMID000000140381, a genome-scale metabolic model of Leptothrix cholodnii (strain ATCC 51168 / LMG 8142 / SP-6): 47 reactions and 104 genes.
The model assigns no subsystems; reactions are grouped by the KEGG pathway of their KEGG reaction, so a group may be only a fragment of its pathway. Arrows are two-way because the pipeline did not curate directions.

1. (S)-3-Hydroxybutanoyl-CoA hydro-lyase, EC 4.2.1.-, 4.2.1.116, 4.2.1.17, 4.2.1.55
   H2O + crotonoyl-CoA(4-) <-> (S)-3-hydroxybutanoyl-CoA(4-)  (intracellular)
   Genes: Lcho_1190 or MetaCyc_GHYL_266_MONOMER or MetaCyc_GHYL_1005_MONOMER or MetaCyc_GHYL_1207_MONOMER or MetaCyc_GHYL_1213_MONOMER or MetaCyc_GHYL_1309_MONOMER or MetaCyc_GHYL_2109_MONOMER or MetaCyc_GHYL_2151_MONOMER or MetaCyc_GHYL_2442_MONOMER or MetaCyc_GHYL_2490_MONOMER or MetaCyc_GHYL_3616_MONOMER or MetaCyc_GHYL_3710_MONOMER or MetaCyc_GHYL_4084_MONOMER

2. (S)-3-Hydroxybutanoyl-CoA:NADP+ oxidoreductase, EC 1.1.1.157, 1.1.1.35
   H(+) + acetoacetyl-CoA(4-) + NADPH <-> (S)-3-hydroxybutanoyl-CoA(4-) + NADP(+)  (intracellular)
   Genes: Lcho_1197 or Lcho_3629 or Lcho_3663 or Lcho_0845 or Lcho_4031

3. 4-hydroxybenzoate,NADPH:oxygen oxidoreductase (3-hydroxylating), EC 1.14.13.2, 1.14.13.33
   H2O + 3,4-dihydroxybenzoate + NADP(+) <-> H(+) + 4-hydroxybenzoate + dioxygen + NADPH  (intracellular)
   Genes: Lcho_0441 or MetaCyc_GHYL_446_MONOMER

4. 4-Hydroxybenzoyl-CoA hydrolase, EC 3.1.2.23
   H2O + 4-hydroxybenzoyl-CoA(4-) <-> H(+) + CoA + 4-hydroxybenzoate  (intracellular)
   Genes: Lcho_0444 or MetaCyc_GHYL_449_MONOMER

5. 4-Hydroxybenzoate:CoA ligase (AMP-forming), EC 6.2.1.27
   diphosphate(3-) + AMP + 4-hydroxybenzoyl-CoA(4-) <-> CoA + 4-hydroxybenzoate + ATP  (intracellular)
   Genes: Lcho_0444

6. 4-hydroxybenzoate,NADH:oxygen oxidoreductase (3-hydroxylating), EC 1.14.13.33
   H2O + 3,4-dihydroxybenzoate + NAD(+) <-> H(+) + NADH(2-) + 4-hydroxybenzoate + dioxygen  (intracellular)
   Genes: Lcho_0441

7. benzene,NADH:oxygene 1,2-oxidoreductase, EC 1.14.12.3
   H(+) + NADH(2-) + benzene + dioxygen <-> cis-1,2-dihydrobenzene-1,2-diol + NAD(+)  (intracellular)
   Genes: Lcho_0795 or Lcho_2166 or Lcho_3288 or Lcho_3303

8. phenol hydroxylase, EC 1.14.13.-
   H2O + phenol + NAD(+) <-> H(+) + NADH(2-) + benzene + dioxygen  (intracellular)
   Genes: Lcho_3358 or Lcho_3359 or Lcho_3360 or Lcho_3361 or Lcho_3362 or Lcho_3363

9. phenol hydroxylase, EC 1.14.13.-, 1.14.13.29, 1.14.13.7
   H(+) + NADH(2-) + phenol + dioxygen <-> catechol + H2O + NAD(+)  (intracellular)
   Genes: Lcho_3358 or Lcho_3359 or Lcho_3360 or Lcho_3361 or Lcho_3362 or Lcho_3363

10. Catechol:oxygen 2,3-oxidoreductase (decyclizing), EC 1.13.11.2
   H(+) + 2-Hydroxymuconate semialdehyde <-> H(+) + catechol + dioxygen  (intracellular)
   Genes: Lcho_3356 or MetaCyc_GHYL_3403_MONOMER

11. Benzene-1,2,4-triol:oxygen 1,2-oxidoreductase (decyclizing), EC 1.13.11.37
   2 H(+) + maleylacetate <-> dioxygen + benzene-1,2,4-triol  (intracellular)
   Genes: Lcho_0834

12. Protocatechuate:oxygen 3,4-oxidoreductase (decyclizing), EC 1.13.11.3
   2 H(+) + 3-carboxy-cis,cis-muconate(3-) <-> 3,4-dihydroxybenzoate + dioxygen  (intracellular)
   Genes: Lcho_0120

13. Protocatechuate:oxygen 4,5-oxidoreductase (decyclizing), EC 1.13.11.8
   H(+) + 4-Carboxy-2-hydroxymuconate semialdehyde <-> 3,4-dihydroxybenzoate + dioxygen  (intracellular)
   Genes: Lcho_3636 or Lcho_3637 or Lcho_3698 or Lcho_3699 or MetaCyc_GHYL_3746_MONOMER or MetaCyc_GHYL_3684_MONOMER or MetaCyc_GHYL_3685_MONOMER or MetaCyc_GHYL_3747_MONOMER

14. 2,3-dihydroxybenzenesulfonate 2,3-dioxygenase, EC 1.13.11.2
   H2O + 2,3-dihydroxybenzenesulfonate + dioxygen <-> 2 H(+) + (3E)-2-oxohex-3-enedioate + HSO(3)(-)  (intracellular)
   Genes: Lcho_3356 or MetaCyc_GHYL_3403_MONOMER

15. R03966, EC 5.3.2.-, 5.3.2.6
   (3E)-2-oxohex-3-enedioate <-> (3E)-2-oxohex-3-enedioate  (intracellular)
   Genes: Lcho_0829 or Lcho_3339 or MetaCyc_GHYL_838_MONOMER or MetaCyc_GHYL_3386_MONOMER

16. 2-Hydroxymuconate semialdehyde:NAD+ 6-oxidoreductase, EC 1.2.1.-, 1.2.1.32, 1.2.1.85
   2-Hydroxymuconate semialdehyde + H2O + NAD(+) <-> H(+) + NADH(2-) + (3E)-2-oxohex-3-enedioate  (intracellular)
   Genes: Lcho_3354 or MetaCyc_GHYL_3401_MONOMER

17. 4-Oxalocrotonate carboxy-lyase, EC 4.1.1.77
   H(+) + (3E)-2-oxohex-3-enedioate <-> CO(2) + 2-Hydroxy-2,4-pentadienoate  (intracellular)
   Genes: Lcho_3342 or MetaCyc_GHYL_3389_MONOMER or MetaCyc_GHYL_3390_MONOMER

18. R02601, EC 4.2.1.-, 4.2.1.80
   H2O + 2-Hydroxy-2,4-pentadienoate <-> 4-hydroxy-2-oxopentanoate  (intracellular)
   Genes: Lcho_3343 or MetaCyc_GHYL_3390_MONOMER

19. 4-hydroxy-2-oxopentanoate pyruvate-lyase (acetaldehyde-forming), EC 4.1.3.39
   pyruvate + acetaldehyde <-> 4-hydroxy-2-oxopentanoate  (intracellular)
   Genes: Lcho_3340 or MetaCyc_GHYL_3387_MONOMER

20. 2-hydroxymuconate-semialdehyde formylhydrolase, EC 3.7.1.9
   2-Hydroxymuconate semialdehyde + H2O <-> H(+) + formate + 2-Hydroxy-2,4-pentadienoate  (intracellular)
   Genes: Lcho_3344 or MetaCyc_GHYL_3391_MONOMER

21. 4-Carboxymuconolactone carboxy-lyase, EC 4.1.1.44
   H(+) + 2-(carboxylatomethyl)-5-oxo-2,5-dihydro-2-furoate(2-) <-> CO(2) + 5-oxo-4,5-dihydro-2-furylacetate  (intracellular)
   Genes: Lcho_2144 or Lcho_4188 or MetaCyc_GHYL_2178_MONOMER or MetaCyc_GHYL_4243_MONOMER

22. 4-carboxymethylbut-3-en-4-olide enol-lactonohydrolase, EC 3.1.1.24
   H2O + 5-oxo-4,5-dihydro-2-furylacetate <-> H(+) + 3-oxoadipate  (intracellular)

23. 3-oxoadipate:NAD+ oxidoreductase, EC 1.3.1.32
   H(+) + NADH(2-) + maleylacetate <-> 3-oxoadipate + NAD(+)  (intracellular)
   Genes: Lcho_0837

24. 3-oxoadipate:NADP+ oxidoreductase, EC 1.3.1.32
   H(+) + maleylacetate + NADPH <-> NADP(+) + 3-oxoadipate  (intracellular)
   Genes: Lcho_0837 or MetaCyc_GHYL_846_MONOMER

25. Succinyl-CoA:3-oxoadipate CoA-transferase, EC 2.8.3.6
   3-oxoadipate + succinyl-CoA(5-) <-> 3-oxoadipyl-CoA(5-) + succinate(2-)  (intracellular)
   Genes: Lcho_0832 or Lcho_0833

26. Succinyl-CoA:acetyl-CoA C-acyltransferase, EC 2.3.1.-, 2.3.1.16, 2.3.1.174
   CoA + 3-oxoadipyl-CoA(5-) <-> acetyl-CoA(4-) + succinyl-CoA(5-)  (intracellular)
   Genes: Lcho_4030

27. Acetyl-CoA:acetyl-CoA C-acetyltransferase, EC 2.3.1.16, 2.3.1.9
   CoA + acetoacetyl-CoA(4-) <-> 2 acetyl-CoA(4-)  (intracellular)
   Genes: Lcho_0040 or Lcho_1198 or Lcho_2086 or Lcho_2370 or Lcho_3854 or Lcho_4205

28. acetaldehyde:NAD+ oxidoreductase (CoA-acetylating), EC 1.2.1.10
   H(+) + NADH(2-) + acetyl-CoA(4-) <-> CoA + acetaldehyde + NAD(+)  (intracellular)
   Genes: Lcho_3341 or MetaCyc_GHYL_570_MONOMER or MetaCyc_GHYL_813_MONOMER or MetaCyc_GHYL_865_MONOMER or MetaCyc_GHYL_937_MONOMER or MetaCyc_GHYL_1136_MONOMER or MetaCyc_GHYL_1762_MONOMER or MetaCyc_GHYL_2138_MONOMER or MetaCyc_GHYL_2497_MONOMER or MetaCyc_GHYL_3388_MONOMER or MetaCyc_GHYL_3616_MONOMER or MetaCyc_GHYL_3704_MONOMER or MetaCyc_GHYL_4406_MONOMER

29. 2-hydroxy-2-hydropyrone-4,6-dicarboxylate:NAD+ 6-oxidoreductase, EC 1.1.1.312, 1.2.1.45
   H(+) + NADH(2-) + 2-oxo-2H-pyran-4,6-dicarboxylate <-> 4-carboxy-2-hydroxymuconate semialdehyde hemiacetal + NAD(+)  (intracellular)
   Genes: Lcho_3638

30. 4-carboxy-2-hydroxymuconate semialdehyde hemiacetal:NADP+ 2-oxidoreductase, EC 1.1.1.312, 1.2.1.45
   H(+) + 2-oxo-2H-pyran-4,6-dicarboxylate + NADPH <-> 4-carboxy-2-hydroxymuconate semialdehyde hemiacetal + NADP(+)  (intracellular)
   Genes: Lcho_3638 or MetaCyc_GHYL_3686_MONOMER

31. 2-Hydroxy-2-hydropyrone-4,6-dicarboxylate lyase (decyclizing), EC 5.5.1.1
   4-carboxy-2-hydroxymuconate semialdehyde hemiacetal <-> 4-Carboxy-2-hydroxymuconate semialdehyde  (intracellular)
   Genes: Lcho_3638

32. R05582, EC 1.1.1.-
   H(+) + NADH(2-) + 2-ketocyclohexane-1-carboxyl-CoA <-> 2-hydroxy-cyclohexane-1-carboxyl-CoA + NAD(+)  (intracellular)
   Genes: Lcho_1185 or MetaCyc_GHYL_1202_MONOMER

33. R05600, EC 4.2.1.-
   H2O + cyclohex-1-ene-1-carboxyl-CoA <-> 2-hydroxy-cyclohexane-1-carboxyl-CoA  (intracellular)
   Genes: MetaCyc_GHYL_1207_MONOMER

34. 3-hydroxypimeloyl-CoA:NAD+ oxidoreductase, EC 1.1.1.259
   H(+) + NADH(2-) + 3-oxopimeloyl-CoA(5-) <-> 3-hydroxypimeloyl-CoA(5-) + NAD(+)  (intracellular)

35. R05601, EC 4.2.1.-
   H2O + 2,3-didehydropimeloyl-CoA <-> 3-hydroxypimeloyl-CoA(5-)  (intracellular)

36. pimeloyl-CoA:NAD+ oxidoreductase, EC 1.3.1.62
   H(+) + NADH(2-) + 2,3-didehydropimeloyl-CoA <-> NAD(+) + pimeloyl-CoA(5-)  (intracellular)
   Genes: MetaCyc_GHYL_1204_MONOMER

37. R05592, EC 3.1.2.-
   H2O + 2-ketocyclohexane-1-carboxyl-CoA <-> H(+) + pimeloyl-CoA(5-)  (intracellular)
   Genes: Lcho_1186 or MetaCyc_GHYL_1203_MONOMER

38. R05586, EC 2.3.1.-
   CoA + 3-oxopimeloyl-CoA(5-) <-> acetyl-CoA(4-) + glutaryl-CoA(5-)  (intracellular)

39. R04399, EC 4.2.1.-, 4.2.1.83
   (1E)-4-oxobut-1-ene-1,2,4-tricarboxylate + H2O <-> 2-hydroxy-4-oxobutane-1,2,4-tricarboxylate  (intracellular)
   Genes: Lcho_3632 or MetaCyc_GHYL_3680_MONOMER

40. 4-carboxy-4-hydroxy-2-oxoadipate oxaloacetate-lyase (pyruvate-forming), EC 4.1.3.17, 4.1.3.-
   pyruvate + oxaloacetate <-> 2-hydroxy-4-oxobutane-1,2,4-tricarboxylate  (intracellular)
   Genes: Lcho_3633 or MetaCyc_GHYL_3681_MONOMER

41. 2-pyrone-4,6-dicarboxylate lactonohydrolase, EC 3.1.1.57
   H(+) + (1E)-4-oxobut-1-ene-1,2,4-tricarboxylate <-> 2-oxo-2H-pyran-4,6-dicarboxylate + H2O  (intracellular)
   Genes: Lcho_3635 or MetaCyc_GHYL_3683_MONOMER

42. 4-hydroxy-4-methyl-2-oxoglutarate pyruvate-lyase (pyruvate-forming), EC 4.1.3.17
   2 pyruvate <-> 4-hydroxy-4-methyl-2-oxoglutarate(2-)  (intracellular)
   Genes: Lcho_3633

43. 2-Carboxy-2,5-dihydro-5-oxofuran-2-acetate lyase (decyclizing), EC 5.5.1.2
   H(+) + 3-carboxy-cis,cis-muconate(3-) <-> 2-(carboxylatomethyl)-5-oxo-2,5-dihydro-2-furoate(2-)  (intracellular)
   Genes: Lcho_2418 or MetaCyc_GHYL_2455_MONOMER

44. benzoate:CoA ligase (AMP-forming), EC 6.2.1.25
   diphosphate(3-) + AMP + benzoyl-CoA <-> CoA + benzoate + ATP  (intracellular)
   Genes: Lcho_3655 or MetaCyc_GHYL_3703_MONOMER

45. R05619, EC 1.3.-.-
   AH2 + cyclohex-1-ene-1-carboxyl-CoA <-> cyclohexane-1-carboxyl-CoA + an oxidized electron acceptor  (intracellular)
   Genes: Lcho_1187 or MetaCyc_GHYL_1204_MONOMER

46. R05620, EC 6.2.1.-
   diphosphate(3-) + AMP + cyclohexane-1-carboxyl-CoA <-> CoA + ATP + cyclohexanecarboxylate  (intracellular)
   Genes: Lcho_1188

47. cyclohexa-1,5-diene-1-carbonyl-CoA:ferredoxin oxidoreductase (aromatizing, ATP-forming), EC 1.3.7.8
   reduced ferredoxin + 2 H2O + benzoyl-CoA + 2 ATP <-> cyclohexa-1,5-diene-1-carbonyl-CoA(4-) + oxidized ferredoxin + 2 ADP + 2 phosphate  (intracellular)

Genes: Lcho_1190, MetaCyc_GHYL_266_MONOMER, MetaCyc_GHYL_1005_MONOMER, MetaCyc_GHYL_1207_MONOMER, MetaCyc_GHYL_1213_MONOMER, MetaCyc_GHYL_1309_MONOMER, MetaCyc_GHYL_2109_MONOMER, MetaCyc_GHYL_2151_MONOMER, MetaCyc_GHYL_2442_MONOMER, MetaCyc_GHYL_2490_MONOMER, MetaCyc_GHYL_3616_MONOMER, MetaCyc_GHYL_3710_MONOMER, MetaCyc_GHYL_4084_MONOMER, Lcho_0040, Lcho_1198, Lcho_2086, Lcho_2370, Lcho_3854, Lcho_4205, Lcho_0444, MetaCyc_GHYL_449_MONOMER, Lcho_3340, MetaCyc_GHYL_3387_MONOMER, Lcho_3343, MetaCyc_GHYL_3390_MONOMER, Lcho_0795, Lcho_2166, Lcho_3288, Lcho_3303, Lcho_0834, Lcho_3358, Lcho_3359, Lcho_3360, Lcho_3361, Lcho_3362, Lcho_3363, Lcho_0441, MetaCyc_GHYL_446_MONOMER, Lcho_0120, Lcho_3636, Lcho_3637, Lcho_3698, Lcho_3699, MetaCyc_GHYL_3746_MONOMER, MetaCyc_GHYL_3684_MONOMER, MetaCyc_GHYL_3685_MONOMER, MetaCyc_GHYL_3747_MONOMER, Lcho_3632, MetaCyc_GHYL_3680_MONOMER, Lcho_3635, MetaCyc_GHYL_3683_MONOMER, Lcho_3638, MetaCyc_GHYL_3686_MONOMER, Lcho_3633, MetaCyc_GHYL_3681_MONOMER, Lcho_0837, MetaCyc_GHYL_846_MONOMER, Lcho_2418, MetaCyc_GHYL_2455_MONOMER, Lcho_2144, Lcho_4188, MetaCyc_GHYL_2178_MONOMER, MetaCyc_GHYL_4243_MONOMER, Lcho_3655, MetaCyc_GHYL_3703_MONOMER, Lcho_1185, MetaCyc_GHYL_1202_MONOMER, Lcho_1186, MetaCyc_GHYL_1203_MONOMER, Lcho_1187, MetaCyc_GHYL_1204_MONOMER, Lcho_1188, Lcho_1197, Lcho_3629, Lcho_3663, Lcho_0845, Lcho_4031, Lcho_4030, Lcho_0832, Lcho_0833, Lcho_3356, MetaCyc_GHYL_3403_MONOMER, Lcho_3344, MetaCyc_GHYL_3391_MONOMER, Lcho_0829, Lcho_3339, MetaCyc_GHYL_838_MONOMER, MetaCyc_GHYL_3386_MONOMER, Lcho_3354, MetaCyc_GHYL_3401_MONOMER, Lcho_3342, MetaCyc_GHYL_3389_MONOMER, Lcho_3341, MetaCyc_GHYL_570_MONOMER, MetaCyc_GHYL_813_MONOMER, MetaCyc_GHYL_865_MONOMER, MetaCyc_GHYL_937_MONOMER, MetaCyc_GHYL_1136_MONOMER, MetaCyc_GHYL_1762_MONOMER, MetaCyc_GHYL_2138_MONOMER, MetaCyc_GHYL_2497_MONOMER, MetaCyc_GHYL_3388_MONOMER, MetaCyc_GHYL_3704_MONOMER, MetaCyc_GHYL_4406_MONOMER

Subsystem: Benzoate degradation